Pathway: Folate transport and metabolism - Halomonas sp. SF2003
KEGG pathway haf04981
Organism: Halomonas sp. SF2003 (Prokaryotes > Bacteria > other Gammaproteobacteria > Halomonas)
Projected from a reference pathway through KEGG orthologs, so not all of it need apply to this organism.
Class: Organismal Systems > Digestive system

[Genes]
C8233_11010: 5-formyltetrahydrofolate cyclo-ligase [K01934; EC 6.3.3.2]
C8233_15350: dihydrofolate reductase [K00287; EC 1.5.1.3]
glyA (C8233_08865): serine hydroxymethyltransferase [K00600; EC 2.1.2.1]
glyA (C8233_15645): serine hydroxymethyltransferase [K00600; EC 2.1.2.1]
C8233_15345: thymidylate synthase [K00560; EC 2.1.1.45]
C8233_01625: homocysteine S-methyltransferase [K00547; EC 2.1.1.10]
C8233_02155: methionine synthase [K00548; EC 2.1.1.13]
